# Fatty acid metabolism - Pseudoxanthomonas sp. SE1
KEGG pathway psse01212
Organism: Pseudoxanthomonas sp. SE1 (Prokaryotes > Bacteria > other Gammaproteobacteria > Pseudoxanthomonas)
Genes are placed on KEGG's reference pathway by orthology. The organism may not use every step.
Only part of this genome's gene assignments is listed here.
Class: Pathway map

## Fatty acid biosynthesis, elongation (module M00083, complete in this genome)
(1) Acetyl-[acyl-carrier protein] + Malonyl-[acyl-carrier protein] => Acetoacetyl-[acp]. Acetyl-[acyl-carrier protein] + Malonyl-[acyl-carrier protein] <=> Acetoacetyl-[acp] + CO2 + Acyl-carrier protein (R04355, EC 2.3.1.179, 2.3.1.41). Catalysed by 3-oxoacyl-[acyl-carrier-protein] synthase I: OY559_10605, fabB (OY559_18040); 3-oxoacyl-[acyl-carrier-protein] synthase II: fabF (OY559_07310), OY559_10590.
(2) Acetoacetyl-[acp] => (3R)-3-Hydroxybutanoyl-[acyl-carrier protein]. (3R)-3-Hydroxybutanoyl-[acyl-carrier protein] + NADP+ <=> Acetoacetyl-[acp] + NADPH + H+ (R04533, EC 1.1.1.100). Catalysed by 3-oxoacyl-[acyl-carrier protein] reductase: OY559_02965, fabG (OY559_07300), OY559_09150, fabG (OY559_10595).
(3) (3R)-3-Hydroxybutanoyl-[acyl-carrier protein] => But-2-enoyl-[acyl-carrier protein]. (3R)-3-Hydroxybutanoyl-[acyl-carrier protein] <=> But-2-enoyl-[acyl-carrier protein] + H2O (R04428, EC 4.2.1.59). Catalysed by 3-hydroxyacyl-[acyl-carrier protein] dehydratase / trans-2-decenoyl-[acyl-carrier protein] isomerase: fabA (OY559_18035); 3-hydroxyacyl-[acyl-carrier-protein] dehydratase: fabZ (OY559_05570).
(4) But-2-enoyl-[acyl-carrier protein] => Butyryl-[acp]. Butyryl-[acp] + NAD+ <=> But-2-enoyl-[acyl-carrier protein] + NADH + H+ (R04429, EC 1.3.1.9). Catalysed by enoyl-[acyl-carrier protein] reductase / trans-2-enoyl-CoA reductase (NAD+): OY559_00235.
(5) Butyryl-[acp] + Malonyl-[acyl-carrier protein] => 3-Oxohexanoyl-[acp]. Butyryl-[acp] + Malonyl-[acyl-carrier protein] <=> 3-Oxohexanoyl-[acp] + CO2 + Acyl-carrier protein (R04952, EC 2.3.1.179, 2.3.1.41). Catalysed by 3-oxoacyl-[acyl-carrier-protein] synthase I: OY559_10605, fabB; 3-oxoacyl-[acyl-carrier-protein] synthase II: fabF, OY559_10590.
(6) 3-Oxohexanoyl-[acp] => (3R)-3-Hydroxyhexanoyl-[acyl-carrier protein]. (3R)-3-Hydroxyhexanoyl-[acyl-carrier protein] + NADP+ <=> 3-Oxohexanoyl-[acp] + NADPH + H+ (R04953, EC 1.1.1.100). Catalysed by 3-oxoacyl-[acyl-carrier protein] reductase: OY559_02965, fabG, OY559_09150.
(7) (3R)-3-Hydroxyhexanoyl-[acyl-carrier protein] => trans-Hex-2-enoyl-[acp]. (3R)-3-Hydroxyhexanoyl-[acyl-carrier protein] <=> trans-Hex-2-enoyl-[acp] + H2O (R04954, EC 4.2.1.59). Catalysed by 3-hydroxyacyl-[acyl-carrier protein] dehydratase / trans-2-decenoyl-[acyl-carrier protein] isomerase: fabA; 3-hydroxyacyl-[acyl-carrier-protein] dehydratase: fabZ.
(8) trans-Hex-2-enoyl-[acp] => Hexanoyl-[acp]. Hexanoyl-[acp] + NAD+ <=> trans-Hex-2-enoyl-[acp] + NADH + H+ (R04955, EC 1.3.1.9). Catalysed by enoyl-[acyl-carrier protein] reductase / trans-2-enoyl-CoA reductase (NAD+): OY559_00235.
(9) Hexanoyl-[acp] + Malonyl-[acyl-carrier protein] => 3-Oxooctanoyl-[acp]. Hexanoyl-[acp] + Malonyl-[acyl-carrier protein] <=> 3-Oxooctanoyl-[acp] + CO2 + Acyl-carrier protein (R04957, EC 2.3.1.179, 2.3.1.41). Catalysed by 3-oxoacyl-[acyl-carrier-protein] synthase I: OY559_10605, fabB; 3-oxoacyl-[acyl-carrier-protein] synthase II: fabF, OY559_10590.
(10) 3-Oxooctanoyl-[acp] => (3R)-3-Hydroxyoctanoyl-[acyl-carrier protein]. (3R)-3-Hydroxyoctanoyl-[acyl-carrier protein] + NADP+ <=> 3-Oxooctanoyl-[acp] + NADPH + H+ (R04536, EC 1.1.1.100). Catalysed by 3-oxoacyl-[acyl-carrier protein] reductase: OY559_02965, fabG, OY559_09150.
(11) (3R)-3-Hydroxyoctanoyl-[acyl-carrier protein] => trans-Oct-2-enoyl-[acp]. (3R)-3-Hydroxyoctanoyl-[acyl-carrier protein] <=> trans-Oct-2-enoyl-[acp] + H2O (R04537, EC 4.2.1.59). Catalysed by 3-hydroxyacyl-[acyl-carrier protein] dehydratase / trans-2-decenoyl-[acyl-carrier protein] isomerase: fabA; 3-hydroxyacyl-[acyl-carrier-protein] dehydratase: fabZ.
(12) trans-Oct-2-enoyl-[acp] => Octanoyl-[acp]. Octanoyl-[acp] + NAD+ <=> trans-Oct-2-enoyl-[acp] + NADH + H+ (R04958, EC 1.3.1.9). Catalysed by enoyl-[acyl-carrier protein] reductase / trans-2-enoyl-CoA reductase (NAD+): OY559_00235.
(13) Octanoyl-[acp] + Malonyl-[acyl-carrier protein] => 3-Oxodecanoyl-[acp]. Octanoyl-[acp] + Malonyl-[acyl-carrier protein] <=> 3-Oxodecanoyl-[acp] + CO2 + Acyl-carrier protein (R04960, EC 2.3.1.179, 2.3.1.41). Catalysed by 3-oxoacyl-[acyl-carrier-protein] synthase I: OY559_10605, fabB; 3-oxoacyl-[acyl-carrier-protein] synthase II: fabF, OY559_10590.
(14) 3-Oxodecanoyl-[acp] => (3R)-3-Hydroxydecanoyl-[acyl-carrier protein]. (3R)-3-Hydroxydecanoyl-[acyl-carrier protein] + NADP+ <=> 3-Oxodecanoyl-[acp] + NADPH (R04534, EC 1.1.1.100). Catalysed by 3-oxoacyl-[acyl-carrier protein] reductase: OY559_02965, fabG, OY559_09150.
(15) (3R)-3-Hydroxydecanoyl-[acyl-carrier protein] => trans-Dec-2-enoyl-[acp]. (3R)-3-Hydroxydecanoyl-[acyl-carrier protein] <=> trans-Dec-2-enoyl-[acp] + H2O (R04535, EC 4.2.1.59). Catalysed by 3-hydroxyacyl-[acyl-carrier protein] dehydratase / trans-2-decenoyl-[acyl-carrier protein] isomerase: fabA; 3-hydroxyacyl-[acyl-carrier-protein] dehydratase: fabZ.
(16) trans-Dec-2-enoyl-[acp] => Decanoyl-[acp]. Decanoyl-[acp] + NAD+ <=> trans-Dec-2-enoyl-[acp] + NADH + H+ (R04961, EC 1.3.1.9). Catalysed by enoyl-[acyl-carrier protein] reductase / trans-2-enoyl-CoA reductase (NAD+): OY559_00235.
(17) Decanoyl-[acp] + Malonyl-[acyl-carrier protein] => 3-Oxododecanoyl-[acp]. Decanoyl-[acp] + Malonyl-[acyl-carrier protein] <=> 3-Oxododecanoyl-[acp] + CO2 + Acyl-carrier protein (R04963, EC 2.3.1.179, 2.3.1.41). Catalysed by 3-oxoacyl-[acyl-carrier-protein] synthase I: OY559_10605, fabB; 3-oxoacyl-[acyl-carrier-protein] synthase II: fabF, OY559_10590.
(18) 3-Oxododecanoyl-[acp] => (3R)-3-Hydroxydodecanoyl-[acyl-carrier protein]. (3R)-3-Hydroxydodecanoyl-[acyl-carrier protein] + NADP+ <=> 3-Oxododecanoyl-[acp] + NADPH + H+ (R04964, EC 1.1.1.100). Catalysed by 3-oxoacyl-[acyl-carrier protein] reductase: OY559_02965, fabG, OY559_09150.
(19) (3R)-3-Hydroxydodecanoyl-[acyl-carrier protein] => trans-Dodec-2-enoyl-[acp]. (3R)-3-Hydroxydodecanoyl-[acyl-carrier protein] <=> trans-Dodec-2-enoyl-[acp] + H2O (R04965, EC 4.2.1.59). Catalysed by 3-hydroxyacyl-[acyl-carrier protein] dehydratase / trans-2-decenoyl-[acyl-carrier protein] isomerase: fabA; 3-hydroxyacyl-[acyl-carrier-protein] dehydratase: fabZ.
(20) trans-Dodec-2-enoyl-[acp] => Dodecanoyl-[acyl-carrier protein]. Dodecanoyl-[acyl-carrier protein] + NAD+ <=> trans-Dodec-2-enoyl-[acp] + NADH + H+ (R04724, EC 1.3.1.9). Catalysed by enoyl-[acyl-carrier protein] reductase / trans-2-enoyl-CoA reductase (NAD+): OY559_00235.
(21) Dodecanoyl-[acyl-carrier protein] + Malonyl-[acyl-carrier protein] => 3-Oxotetradecanoyl-[acp]. Dodecanoyl-[acyl-carrier protein] + Malonyl-[acyl-carrier protein] <=> 3-Oxotetradecanoyl-[acp] + CO2 + Acyl-carrier protein (R04726, EC 2.3.1.179, 2.3.1.41). Catalysed by 3-oxoacyl-[acyl-carrier-protein] synthase I: OY559_10605, fabB; 3-oxoacyl-[acyl-carrier-protein] synthase II: fabF, OY559_10590.
(22) 3-Oxotetradecanoyl-[acp] => (3R)-3-Hydroxytetradecanoyl-[acyl-carrier protein]. (3R)-3-Hydroxytetradecanoyl-[acyl-carrier protein] + NADP+ <=> 3-Oxotetradecanoyl-[acp] + NADPH + H+ (R04566, EC 1.1.1.100). Catalysed by 3-oxoacyl-[acyl-carrier protein] reductase: OY559_02965, fabG, OY559_09150.
(23) (3R)-3-Hydroxytetradecanoyl-[acyl-carrier protein] => trans-Tetradec-2-enoyl-[acp]. (3R)-3-Hydroxytetradecanoyl-[acyl-carrier protein] <=> trans-Tetradec-2-enoyl-[acp] + H2O (R04568, EC 4.2.1.59). Catalysed by 3-hydroxyacyl-[acyl-carrier protein] dehydratase / trans-2-decenoyl-[acyl-carrier protein] isomerase: fabA; 3-hydroxyacyl-[acyl-carrier-protein] dehydratase: fabZ.
(24) trans-Tetradec-2-enoyl-[acp] => Tetradecanoyl-[acp]. Tetradecanoyl-[acp] + NAD+ <=> trans-Tetradec-2-enoyl-[acp] + NADH + H+ (R04966, EC 1.3.1.9). Catalysed by enoyl-[acyl-carrier protein] reductase / trans-2-enoyl-CoA reductase (NAD+): OY559_00235.
(25) Tetradecanoyl-[acp] + Malonyl-[acyl-carrier protein] => 3-Oxohexadecanoyl-[acp]. Tetradecanoyl-[acp] + Malonyl-[acyl-carrier protein] <=> 3-Oxohexadecanoyl-[acp] + CO2 + Acyl-carrier protein (R04968, EC 2.3.1.179, 2.3.1.41). Catalysed by 3-oxoacyl-[acyl-carrier-protein] synthase I: OY559_10605, fabB; 3-oxoacyl-[acyl-carrier-protein] synthase II: fabF, OY559_10590.
(26) 3-Oxohexadecanoyl-[acp] => (3R)-3-Hydroxypalmitoyl-[acyl-carrier protein]. (3R)-3-Hydroxypalmitoyl-[acyl-carrier protein] + NADP+ <=> 3-Oxohexadecanoyl-[acp] + NADPH + H+ (R04543, EC 1.1.1.100). Catalysed by 3-oxoacyl-[acyl-carrier protein] reductase: OY559_02965, fabG, OY559_09150.
(27) (3R)-3-Hydroxypalmitoyl-[acyl-carrier protein] => trans-Hexadec-2-enoyl-[acp]. (3R)-3-Hydroxypalmitoyl-[acyl-carrier protein] <=> trans-Hexadec-2-enoyl-[acp] + H2O (R04544, EC 4.2.1.59). Catalysed by 3-hydroxyacyl-[acyl-carrier protein] dehydratase / trans-2-decenoyl-[acyl-carrier protein] isomerase: fabA; 3-hydroxyacyl-[acyl-carrier-protein] dehydratase: fabZ.
(28) trans-Hexadec-2-enoyl-[acp] => Hexadecanoyl-[acp]. Hexadecanoyl-[acp] + NAD+ <=> trans-Hexadec-2-enoyl-[acp] + NADH + H+ (R04969, EC 1.3.1.9). Catalysed by enoyl-[acyl-carrier protein] reductase / trans-2-enoyl-CoA reductase (NAD+): OY559_00235.

## beta-Oxidation (module M00087, complete in this genome)
(1) Palmitoyl-CoA => trans-Hexadec-2-enoyl-CoA. Reaction R01279.
(2) trans-Hexadec-2-enoyl-CoA <=> (S)-3-Hydroxyhexadecanoyl-CoA. (S)-3-Hydroxyhexadecanoyl-CoA <=> trans-Hexadec-2-enoyl-CoA + H2O (R04738, EC 4.2.1.17). Catalysed by 3-hydroxyacyl-CoA dehydrogenase / enoyl-CoA hydratase / 3-hydroxybutyryl-CoA epimerase: OY559_07500.
(3) (S)-3-Hydroxyhexadecanoyl-CoA <=> 3-Oxopalmitoyl-CoA. (S)-3-Hydroxyhexadecanoyl-CoA + NAD+ <=> 3-Oxopalmitoyl-CoA + NADH + H+ (R04737, EC 1.1.1.35). Catalysed by 3-hydroxyacyl-CoA dehydrogenase / enoyl-CoA hydratase / 3-hydroxybutyryl-CoA epimerase: OY559_07500; 3-hydroxyacyl-CoA dehydrogenase: OY559_10820.
(4) 3-Oxopalmitoyl-CoA <=> Tetradecanoyl-CoA + Acetyl-CoA. Tetradecanoyl-CoA + Acetyl-CoA <=> CoA + 3-Oxopalmitoyl-CoA (R03991, EC 2.3.1.16). Catalysed by acetyl-CoA acyltransferase: OY559_10825.
(5) Tetradecanoyl-CoA => trans-Tetradec-2-enoyl-CoA. Reaction R03990.
(6) trans-Tetradec-2-enoyl-CoA <=> (S)-3-Hydroxytetradecanoyl-CoA. (S)-3-Hydroxytetradecanoyl-CoA <=> trans-Tetradec-2-enoyl-CoA + H2O (R04740, EC 4.2.1.17). Catalysed by 3-hydroxyacyl-CoA dehydrogenase / enoyl-CoA hydratase / 3-hydroxybutyryl-CoA epimerase: OY559_07500.
(7) (S)-3-Hydroxytetradecanoyl-CoA <=> 3-Oxotetradecanoyl-CoA. (S)-3-Hydroxytetradecanoyl-CoA + NAD+ <=> 3-Oxotetradecanoyl-CoA + NADH (R04739, EC 1.1.1.35). Catalysed by 3-hydroxyacyl-CoA dehydrogenase / enoyl-CoA hydratase / 3-hydroxybutyryl-CoA epimerase: OY559_07500; 3-hydroxyacyl-CoA dehydrogenase: OY559_10820.
(8) 3-Oxotetradecanoyl-CoA <=> Lauroyl-CoA + Acetyl-CoA. Lauroyl-CoA + Acetyl-CoA <=> CoA + 3-Oxotetradecanoyl-CoA (R03858, EC 2.3.1.16). Catalysed by acetyl-CoA acyltransferase: OY559_10825.
(9) Lauroyl-CoA => 2-trans-Dodecenoyl-CoA. Reaction R03857.
(10) 2-trans-Dodecenoyl-CoA <=> (S)-3-Hydroxydodecanoyl-CoA. (S)-3-Hydroxydodecanoyl-CoA <=> 2-trans-Dodecenoyl-CoA + H2O (R04170, EC 4.2.1.17). Catalysed by 3-hydroxyacyl-CoA dehydrogenase / enoyl-CoA hydratase / 3-hydroxybutyryl-CoA epimerase: OY559_07500.
(11) (S)-3-Hydroxydodecanoyl-CoA <=> 3-Oxododecanoyl-CoA. (S)-3-Hydroxydodecanoyl-CoA + NAD+ <=> 3-Oxododecanoyl-CoA + NADH + H+ (R04741, EC 1.1.1.35). Catalysed by 3-hydroxyacyl-CoA dehydrogenase / enoyl-CoA hydratase / 3-hydroxybutyryl-CoA epimerase: OY559_07500; 3-hydroxyacyl-CoA dehydrogenase: OY559_10820.
(12) 3-Oxododecanoyl-CoA <=> Decanoyl-CoA + Acetyl-CoA. Decanoyl-CoA + Acetyl-CoA <=> CoA + 3-Oxododecanoyl-CoA (R04742, EC 2.3.1.16). Catalysed by acetyl-CoA acyltransferase: OY559_10825.
(13) Decanoyl-CoA => trans-Dec-2-enoyl-CoA. Reaction R04754.
(14) trans-Dec-2-enoyl-CoA <=> (S)-Hydroxydecanoyl-CoA. (S)-Hydroxydecanoyl-CoA <=> trans-Dec-2-enoyl-CoA + H2O (R04744, EC 4.2.1.17). Catalysed by 3-hydroxyacyl-CoA dehydrogenase / enoyl-CoA hydratase / 3-hydroxybutyryl-CoA epimerase: OY559_07500.
(15) (S)-Hydroxydecanoyl-CoA <=> 3-Oxodecanoyl-CoA. (S)-Hydroxydecanoyl-CoA + NAD+ <=> 3-Oxodecanoyl-CoA + NADH + H+ (R04743, EC 1.1.1.35). Catalysed by 3-hydroxyacyl-CoA dehydrogenase: OY559_10820.
(16) 3-Oxodecanoyl-CoA <=> Octanoyl-CoA + Acetyl-CoA. Octanoyl-CoA + Acetyl-CoA <=> CoA + 3-Oxodecanoyl-CoA (R03778, EC 2.3.1.16). Catalysed by acetyl-CoA acyltransferase: OY559_10825.
(17) Octanoyl-CoA => trans-Oct-2-enoyl-CoA. Reaction R03777.
(18) trans-Oct-2-enoyl-CoA <=> (S)-3-Hydroxyoctanoyl-CoA. (S)-3-Hydroxyoctanoyl-CoA <=> trans-Oct-2-enoyl-CoA + H2O (R04746, EC 4.2.1.17). Catalysed by 3-hydroxyacyl-CoA dehydrogenase / enoyl-CoA hydratase / 3-hydroxybutyryl-CoA epimerase: OY559_07500.
(19) (S)-3-Hydroxyoctanoyl-CoA <=> 3-Oxooctanoyl-CoA. (S)-3-Hydroxyoctanoyl-CoA + NAD+ <=> 3-Oxooctanoyl-CoA + NADH + H+ (R04745, EC 1.1.1.35). Catalysed by 3-hydroxyacyl-CoA dehydrogenase / enoyl-CoA hydratase / 3-hydroxybutyryl-CoA epimerase: OY559_07500; 3-hydroxyacyl-CoA dehydrogenase: OY559_10820.
(20) 3-Oxooctanoyl-CoA <=> Hexanoyl-CoA + Acetyl-CoA. Hexanoyl-CoA + Acetyl-CoA <=> CoA + 3-Oxooctanoyl-CoA (R04747, EC 2.3.1.16). Catalysed by acetyl-CoA acyltransferase: OY559_10825.
(21) Hexanoyl-CoA => trans-Hex-2-enoyl-CoA. Reaction R04751.
(22) trans-Hex-2-enoyl-CoA <=> (S)-Hydroxyhexanoyl-CoA. (S)-Hydroxyhexanoyl-CoA <=> trans-Hex-2-enoyl-CoA + H2O (R04749, EC 4.2.1.17). Catalysed by 3-hydroxyacyl-CoA dehydrogenase / enoyl-CoA hydratase / 3-hydroxybutyryl-CoA epimerase: OY559_07500.
(23) (S)-Hydroxyhexanoyl-CoA <=> 3-Oxohexanoyl-CoA. (S)-Hydroxyhexanoyl-CoA + NAD+ <=> 3-Oxohexanoyl-CoA + NADH + H+ (R04748, EC 1.1.1.35). Catalysed by 3-hydroxyacyl-CoA dehydrogenase / enoyl-CoA hydratase / 3-hydroxybutyryl-CoA epimerase: OY559_07500; 3-hydroxyacyl-CoA dehydrogenase: OY559_10820.
(24) 3-Oxohexanoyl-CoA <=> Butanoyl-CoA + Acetyl-CoA. Acetyl-CoA + Butanoyl-CoA <=> CoA + 3-Oxohexanoyl-CoA (R01177, EC 2.3.1.16, 2.3.1.9). Catalysed by acetyl-CoA C-acetyltransferase: OY559_00745, OY559_08375; acetyl-CoA acyltransferase: OY559_10825.
(25) Butanoyl-CoA <=> Crotonoyl-CoA. Reaction R01175.
(26) Crotonoyl-CoA <=> (S)-3-Hydroxybutanoyl-CoA. (S)-3-Hydroxybutanoyl-CoA <=> Crotonoyl-CoA + H2O (R03026, EC 4.2.1.17). Catalysed by 3-hydroxyacyl-CoA dehydrogenase / enoyl-CoA hydratase / 3-hydroxybutyryl-CoA epimerase: OY559_07500.
(27) (S)-3-Hydroxybutanoyl-CoA <=> Acetoacetyl-CoA. (S)-3-Hydroxybutanoyl-CoA + NAD+ <=> Acetoacetyl-CoA + NADH + H+ (R01975, EC 1.1.1.35). Catalysed by 3-hydroxyacyl-CoA dehydrogenase / enoyl-CoA hydratase / 3-hydroxybutyryl-CoA epimerase: OY559_07500; 3-hydroxyacyl-CoA dehydrogenase: OY559_10820.
(28) Acetoacetyl-CoA <=> Acetyl-CoA. 2 Acetyl-CoA <=> CoA + Acetoacetyl-CoA (R00238, EC 2.3.1.16, 2.3.1.9). Catalysed by acetyl-CoA C-acetyltransferase: OY559_00745, OY559_08375; acetyl-CoA acyltransferase: OY559_10825.

## Fatty acid biosynthesis, initiation (module M00082, complete in this genome)
(1) Acetyl-CoA => Malonyl-CoA. ATP + Acetyl-CoA + HCO3- <=> ADP + Orthophosphate + Malonyl-CoA (R00742, EC 6.4.1.2). Catalysed by acetyl-CoA carboxylase, biotin carboxylase subunit: accC (OY559_17300); acetyl-CoA carboxylase carboxyl transferase subunit alpha: OY559_05540; acetyl-CoA carboxylase carboxyl transferase subunit beta: accD (OY559_12710); acetyl-CoA carboxylase biotin carboxyl carrier protein: accB (OY559_17295).
(2) Malonyl-CoA => Malonyl-[acyl-carrier protein]. Malonyl-CoA + Acyl-carrier protein <=> CoA + Malonyl-[acyl-carrier protein] (R01626, EC 2.3.1.39). Catalysed by [acyl-carrier-protein] S-malonyltransferase: fabD (OY559_07295).
(3) From the substrate of step 1: Acetyl-CoA => Acetyl-[acyl-carrier protein]. Reaction R01624.
(4) Acetyl-[acyl-carrier protein] + Malonyl-[acyl-carrier protein] => Acetoacetyl-[acp]. Reaction R04355 (OY559_10605, fabB, fabF, OY559_10590), as in step 1 of module M00083.
Alternative to steps 3-4: Acetyl-CoA + Malonyl-[acyl-carrier protein] => Acetoacetyl-[acp]. Acetyl-CoA + Malonyl-[acyl-carrier protein] <=> Acetoacetyl-[acp] + CoA + CO2 (R10707, EC 2.3.1.180). Catalysed by 3-oxoacyl-[acyl-carrier-protein] synthase III: OY559_07290.

## Further reactions
Hexadecanoic acid => Palmitoyl-CoA. ATP + Hexadecanoic acid + CoA <=> AMP + Palmitoyl-CoA + Diphosphate (R01280, EC 6.2.1.3). Catalysed by long-chain-fatty-acid---CoA ligase: OY559_09405.
Hexadecanoyl-[acp] => 3-Oxostearoyl-[acp]. Hexadecanoyl-[acp] + Malonyl-[acyl-carrier protein] <=> 3-Oxostearoyl-[acp] + Acyl-carrier protein + CO2 (R07762, EC 2.3.1.179, 2.3.1.41). Catalysed by 3-oxoacyl-[acyl-carrier-protein] synthase I: OY559_10605, fabB; 3-oxoacyl-[acyl-carrier-protein] synthase II: fabF, OY559_10590.
3-Oxostearoyl-[acp] => (3R)-3-Hydroxyoctadecanoyl-[acyl-carrier protein]. 3-Oxostearoyl-[acp] + NADPH + H+ <=> (3R)-3-Hydroxyoctadecanoyl-[acyl-carrier protein] + NADP+ (R07763, EC 1.1.1.100). Catalysed by 3-oxoacyl-[acyl-carrier protein] reductase: OY559_02965, fabG, OY559_09150.
(3R)-3-Hydroxyoctadecanoyl-[acyl-carrier protein] => (2E)-Octadecenoyl-[acp]. (3R)-3-Hydroxyoctadecanoyl-[acyl-carrier protein] <=> (2E)-Octadecenoyl-[acp] + H2O (R07764, EC 2.3.1.-, 4.2.1.-). Catalysed by 3-hydroxyacyl-[acyl-carrier-protein] dehydratase: fabZ.
Links Stearoyl-CoA and Oleoyl-CoA. Stearoyl-CoA + 2 Ferrocytochrome b5 + Oxygen + 2 H+ <=> Oleoyl-CoA + 2 Ferricytochrome b5 + 2 H2O (R02222, EC 1.14.19.1). Catalysed by stearoyl-CoA desaturase (Delta-9 desaturase): OY559_14140.

## Modules complete in this genome
beta-Oxidation, acyl-CoA synthesis (M00086)
Fatty acid biosynthesis, initiation (M00082)
Fatty acid biosynthesis, elongation (M00083)
beta-Oxidation (M00087)
